One subsystem of AGORA2 Actinomyces naeslundii str Howell 279, a genome-scale metabolic model of Actinomyces naeslundii str Howell 279, version 2.01: 12 reactions and 13 genes.

reaction | equation | compartment | EC | gene rule | PMID
acyl-carrier protein synthase | apoprotein + CoA => acyl carrier protein + H+ + adenosine 3,5-bismonophosphate(4-) | cytosol | 2.7.8.7 | g.24325.CDS.2105 or g.24325.CDS.2395 | -
ATP:Pantothenate 4-Phosphotransferase | ATP + pantetheine <=> ADP + H+ + Pantetheine 4-phosphate | cytosol | 2.7.1.33 | 1115803.3.1677_7.peg or 1115803.3.2352_7.peg | -
Phosphopantetheine Adenylyltransferase (Ec 2.7.7.3) | ATP + H+ + Pantetheine 4-phosphate => Dephospho-CoA + Diphosphate | cytosol | - | 1115803.3.2588_15.peg or 1115803.3.427_16.peg | -
Dephospho Coenzyme A Kinase | ATP + Dephospho-CoA => ADP + CoA + H+ | cytosol | 2.7.1.24 | 1115803.3.86_12.peg | -
2 dehydropantoate formaldehyde lyase 3 methyl 2 oxobutanoate forming | 2-Dehydropantoate <=> 3-methyl-2-oxobutanoate + formaldehyde | cytosol | - | g.24325.CDS.1792 | -
3-methyl-2-oxobutanoate hydroxymethyltransferase | 3-methyl-2-oxobutanoate + H2O + 5,10-Methylenetetrahydrofolate => 2-Dehydropantoate + 5,6,7,8-Tetrahydrofolate | cytosol | 2.1.2.11 | 1115803.3.1549.peg | -
2-dehydropantoate 2-reductase | 2-Dehydropantoate + H+ + NADPH => NADP+ + (R)-Pantoate | cytosol | 1.1.1.169 | 1115803.3.178.peg | -
pantothenate synthase | beta-alanine + ATP + (R)-Pantoate => AMP + H+ + (R)-Pantothenate + Diphosphate | cytosol | 6.3.2.1 | 1115803.3.518.peg | -
Pantothenate Kinase | ATP + (R)-Pantothenate => D-4-Phosphopantothenate + ADP + H+ | cytosol | 2.7.1.33 | 1115803.3.1677_7.peg or 1115803.3.2352_7.peg | -
Phosphopantothenate-Cysteine Ligase | D-4-Phosphopantothenate + ATP + L-cysteine => N-((R)-4-Phosphopantothenoyl)-L-cysteine + AMP + H+ + Diphosphate | cytosol | 6.3.2.-, 6.3.2.5 | g.24325.CDS.1617 | -
Phosphopantothenoylcysteine Decarboxylase | N-((R)-4-Phosphopantothenoyl)-L-cysteine + H+ => CO2 + Pantetheine 4-phosphate | cytosol | 4.1.1.36 | 1115803.3.1214.peg | -
(R)-4-Phosphopantothenate:L-Cysteine Ligase Ec:6.3.2.5 | D-4-Phosphopantothenate + CTP + L-cysteine => N-((R)-4-Phosphopantothenoyl)-L-cysteine + CMP + H+ + Diphosphate | cytosol | 6.3.2.5 | 1115803.3.1214.peg | -

Genes: g.24325.CDS.1792, g.24325.CDS.2105, g.24325.CDS.2395, 1115803.3.86_12.peg, 1115803.3.178.peg, 1115803.3.1549.peg, 1115803.3.518.peg, 1115803.3.1677_7.peg, 1115803.3.2352_7.peg, 1115803.3.1214.peg, g.24325.CDS.1617, 1115803.3.2588_15.peg, 1115803.3.427_16.peg

Subsystem: CoA synthesis